Pyrimidine catabolism in Klebsiella pneumoniae subsp pneumoniae DSM 30104
Subsystem of AGORA2 Klebsiella pneumoniae subsp pneumoniae DSM 30104, a genome-scale metabolic model of Klebsiella pneumoniae subsp pneumoniae DSM 30104, version 2.01. It holds 18 reactions and 24 genes.
Reactions are grouped by the subsystem they have in other AGORA2 strains.

1. ATP:2-deoxy-5-hydroxymethylcytidine-5-diphosphate phosphotransferase
   2-Deoxy-5-hydroxymethylcytidine-5-diphosphate + ATP <=> 2-Deoxy-5-hydroxymethylcytidine-5-triphosphate + ADP  (cytoplasm)
   Genes: WP_004144312.1

2. Cytosine Deaminase, EC 3.5.4.1
   cytosine + Water + proton => Ammonium + uracil  (cytoplasm)
   Genes: UUU_RS10320 or WP_004147550.1 or WP_025861255.1 or UUU_RS02470

3. Pyrimidine-Nucleoside Phosphorylase (Uracil), EC 2.4.2.2, 2.4.2.3
   hydrogenphosphate + Uridine <=> alpha-D-Ribose 1-phosphate + uracil  (cytoplasm)
   Genes: WP_004181652.1 or UUU_RS0126205

4. dCTP aminohydrolase (dUMP-forming)
   dCTP + 2 Water => dUMP + Ammonium + Diphosphate  (cytoplasm)
   Genes: UUU_RS0121330 or WP_004200488.1

5. 5-Nucleotidase (dUMP), EC 3.1.3.5, 3.1.3.89
   dUMP + Water => Deoxyuridine + hydrogenphosphate  (cytoplasm)
   Genes: UUU_RS10835 or UUU_RS01130 or UUU_RS0122855

6. Dihydropyrimidinase (5, 6-Dihydrouracil), EC 3.5.2.2
   5,6-dihydrouracil + Water => N-carbamoyl-beta-alaninate + proton  (cytoplasm)
   Genes: UUU_RS07830 or UUU_RS00285 or UUU_RS05325

7. B-Ureidopropionase, EC 3.5.1.6
   N-carbamoyl-beta-alaninate + Water + 2 proton => beta-alanine + Carbon dioxide + Ammonium  (cytoplasm)
   Genes: UUU_RS09385

8. Dihydropyrimidinase (Dihydrothymine), EC 3.5.2.2
   5,6-dihydrothymine + Water => 3-Ureidoisobutyrate + proton  (cytoplasm)
   Genes: UUU_RS00285 or UUU_RS05325 or UUU_RS07830

9. Beta-Ureidopropionase (D-3-Amino-Isobutanoate Forming)
   3-Ureidoisobutyrate + Water + 2 proton => D-3-Amino-isobutanoate + Carbon dioxide + Ammonium  (cytoplasm)
   Genes: UUU_RS09385

10. DUTP Diphosphatase, EC 3.6.1.-, 3.6.1.23, 3.6.1.9
   dUTP + Water => dUMP + proton + Diphosphate  (cytoplasm)
   Genes: UUU_RS0125360 or WP_004145270.1 or WP_004144532.1 or UUU_RS0123920 or WP_004183502.1

11. 5-Methylcytosine aminohydrolase, EC 3.5.4.1
   5-Methylcytosine + Water + proton => Ammonium + Thymine  (cytoplasm)
   Genes: WP_025861255.1 or WP_004147550.1 or UUU_RS02470 or UUU_RS10320

12. Thymidine Phosphorylase, EC 2.4.2.2, 2.4.2.4
   hydrogenphosphate + Thymidine <=> 2-Deoxy-D-ribose 1-phosphate + Thymine  (cytoplasm)
   Genes: WP_002887787.1 or UUU_RS0114470

13. 5-Nucleotidase (UMP), EC 3.1.3.5
   Water + UMP => hydrogenphosphate + Uridine  (cytoplasm)
   Genes: UUU_RS10835 or UUU_RS01130

14. 5-Nucleotidase (dCMP), EC 3.1.3.5, 3.1.3.89
   dCMP + Water => Deoxycytidine + hydrogenphosphate  (cytoplasm)
   Genes: UUU_RS01130 or UUU_RS10835

15. Deoxycytidine Deaminase, EC 3.5.4.5
   Deoxycytidine + Water + proton => Deoxyuridine + Ammonium  (cytoplasm)
   Genes: WP_004200488.1 or UUU_RS0121330 or UUU_RS0115945

16. 5-Nucleotidase (CMP), EC 3.1.3.5, 3.1.3.91
   CMP + Water => Cytidine + hydrogenphosphate  (cytoplasm)
   Genes: UUU_RS10835 or UUU_RS01130

17. Cytidine Deaminase, EC 3.5.4.5
   Cytidine + Water + proton => Ammonium + Uridine  (cytoplasm)
   Genes: WP_004200488.1 or UUU_RS0121330 or UUU_RS0115945

18. 5-Nucleotidase (dTMP), EC 3.1.3.35, 3.1.3.5, 3.1.3.89
   dTMP + Water => hydrogenphosphate + Thymidine  (cytoplasm)
   Genes: UUU_RS01130 or UUU_RS10835